A KEGG organism pathway
Organism: Bacillus amyloliquefaciens LL3 (Prokaryotes > Bacteria > Bacilli > Bacillus)
The steps and any description are KEGG's general ones. This genome's genes are matched to them by orthology.

Reactions:
  Catechol => 2-Hydroxymuconate semialdehyde. Catechol + Oxygen <=> 2-Hydroxymuconate semialdehyde (R00816, EC 1.13.11.2). Catalysed by catechol 2,3-dioxygenase: LL3_00850.
  2-Hydroxymuconate <=> gamma-Oxalocrotonate (R03966, EC 5.3.2.6). Catalysed by 4-oxalocrotonate tautomerase: ywhB (LL3_03891).
  4-Methylcatechol => 2-Hydroxy-5-methyl-cis,cis-muconic semialdehyde. 4-Methylcatechol + Oxygen <=> 2-Hydroxy-5-methyl-cis,cis-muconic semialdehyde (R05295, EC 1.13.11.2). Catalysed by catechol 2,3-dioxygenase: LL3_00850.
  2-Hydroxy-5-methyl-cis,cis-muconate <=> 2-Oxo-5-methyl-cis-muconate (R05389, EC 5.3.2.6). Catalysed by 4-oxalocrotonate tautomerase: ywhB.
  2,3-Dihydroxytoluene => 2-Hydroxy-6-keto-2,4-heptadienoate. 2,3-Dihydroxytoluene + Oxygen <=> 2-Hydroxy-6-keto-2,4-heptadienoate (R04089, EC 1.13.11.2). Catalysed by catechol 2,3-dioxygenase: LL3_00850.
  Phenol => 4-Hydroxybenzoate. 4-Hydroxybenzoate <=> Phenol + CO2 (R01238, EC 4.1.1.61). Catalysed by vanillate/4-hydroxybenzoate decarboxylase subunit C: bsdC (LL3_00334); flavin prenyltransferase: bsdB (LL3_00333); vanillate/4-hydroxybenzoate decarboxylase subunit D: LL3_00335.
  4-Hydroxyphenylacetate => 3,4-Dihydroxyphenylacetate. 4-Hydroxyphenylacetate + Oxygen + NADH + H+ <=> 3,4-Dihydroxyphenylacetate + NAD+ + H2O (R02698, EC 1.14.14.9). Catalysed by 4-hydroxyphenylacetate 3-monooxygenase: yoaI (LL3_00211).
  3-Vinylcatechol => 2-Hydroxy-6-oxoocta-2,4,7-trienoate. 3-Vinylcatechol + Oxygen <=> 2-Hydroxy-6-oxoocta-2,4,7-trienoate (R05404, EC 1.13.11.2). Catalysed by catechol 2,3-dioxygenase: LL3_00850.
  1-Hydroxymethylnaphthalene => 1-Naphthaldehyde. 1-Hydroxymethylnaphthalene + NAD+ <=> 1-Naphthaldehyde + NADH + H+ (R06917, EC 1.1.1.1). Catalysed by S-(hydroxymethyl)glutathione dehydrogenase / alcohol dehydrogenase: LL3_00311, adhB (LL3_00523); alcohol dehydrogenase, propanol-preferring: LL3_01930.
  (2-Naphthyl)methanol => 2-Naphthaldehyde. (2-Naphthyl)methanol + NAD+ <=> 2-Naphthaldehyde + NADH + H+ (R06927, EC 1.1.1.1). Catalysed by S-(hydroxymethyl)glutathione dehydrogenase / alcohol dehydrogenase: LL3_00311, adhB; alcohol dehydrogenase, propanol-preferring: LL3_01930.

This pathway is Degradation of aromatic compounds - Bacillus amyloliquefaciens LL3.
KEGG pathway bql01220
Class: Pathway map

Microorganisms are known to be capable of degrading diverse chemical substances including man-made chemicals in the environment that are mostly aromatic compounds. This diagram illustrates combination patterns of reaction modules for biodegradation of aromatic compounds, consisting of three main types of ring dihydroxylation modules, followed by meta- or ortho-cleavage modules, together with an optional preprocessing module for converting methyl group to carboxyl group on the aromatic ring.
